One subsystem of AGORA2 Aeromonas hydrophila 14, a genome-scale metabolic model of Aeromonas hydrophila 14, version 2.01: 10 reactions and 11 genes.

1. 1-Phosphatidyl-1D-Myo-Inositol-3, 4-Bisphosphate 4-Phosphohydrolase, EC 3.1.3.66
   Water + 1-phosphatidyl-1D-myo-inositol 3,4-bisphosphate(5-) → 1-phosphatidyl-1D-myo-inositol 3-phosphate(3-) + hydrogenphosphate  (cytosol)
   Genes: IC34_RS18810 or IC34_RS08665 or IC34_RS19310

2. Phosphatidylinositol-3, 4, 5-Trisphosphate 3-Phosphatase, EC 3.1.3.67
   Water + 1-phosphatidyl-1D-myo-inositol 3,4-bisphosphate(5-) → 1-phosphatidyl-1D-myo-inositol 4-phosphate(3-) + hydrogenphosphate  (cytosol)
   Genes: WP_017764382.1

3. ATP:1-phosphatidyl-1D-myo-inositol-4-phosphate 5-phosphotransferase
   ATP + 1-phosphatidyl-1D-myo-inositol 4-phosphate(3-) ⇌ ADP + proton + phosphatidylinositol 4,5-bisphosphate  (cytosol)
   Genes: WP_005307862.1 or WP_005298388.1

4. Inositol-1, 3-Bisphosphate 3-Phosphatase, EC 3.1.3.64
   Water + 1D-myo-Inositol 1,3-bisphosphate → 1D-myo-inositol 1-phosphate(2-) + hydrogenphosphate  (cytosol)
   Genes: WP_017764382.1

5. Myo-Inositol 1-Phosphatase, EC 3.1.3.25
   Water + 1D-myo-inositol 1-phosphate(2-) → myo-inositol + hydrogenphosphate  (cytosol)
   Genes: IC34_RS01190

6. Inositol-1, 4, 5-Trisphosphate 3-Kinase
   ATP + 1D-myo-inositol 1,4,5-trisphosphate(6-) → ADP + proton + 1D-myo-inositol 1,3,4,5-tetrakisphosphate(8-)  (cytosol)
   Genes: WP_017765582.1 or IC34_RS04310

7. Inositol-3, 4-Bisphosphate 4-Phosphatase, EC 3.1.3.66
   Water + 1D-myo-Inositol 3,4-bisphosphate → 1D-myo-inositol 3-phosphate(2-) + hydrogenphosphate  (cytosol)
   Genes: IC34_RS18810 or IC34_RS08665 or IC34_RS19310

8. Myo-Inositol 3-Phosphatase, EC 3.1.3.25
   Water + 1D-myo-inositol 3-phosphate(2-) → myo-inositol + hydrogenphosphate  (cytosol)
   Genes: IC34_RS01190

9. Myo-Inositol 4-Phosphatase, EC 3.1.3.25
   Water + 1D-myo-inositol 4-phosphate(2-) → myo-inositol + hydrogenphosphate  (cytosol)
   Genes: IC34_RS01190

10. myo-Inositol-hexakisphosphate 6-phosphohydrolase
   Water + myo-inositol hexakisphosphate(12-) ⇌ myo-inositol 1,3,4,5,6-pentakisphosphate(10-) + hydrogenphosphate  (cytosol)
   Genes: IC34_RS05610 or IC34_RS17200

Genes: IC34_RS18810, IC34_RS08665, IC34_RS19310, WP_017764382.1, WP_017765582.1, IC34_RS04310, IC34_RS01190, IC34_RS05610, IC34_RS17200, WP_005307862.1, WP_005298388.1

Subsystem: Inositol phosphate metabolism